Path2Models BMID000000140808: Butanoate metabolism
Organism: Rhodothermus marinus SG0.5JP17-172
20 reactions and 36 genes.
The model assigns no subsystems; reactions are grouped by the KEGG pathway of their KEGG reaction, so a group may be only a fragment of its pathway. Arrows are two-way because the pipeline did not curate directions.

1. (S)-3-Hydroxybutanoyl-CoA:NAD+ oxidoreductase, EC 1.1.1.157, 1.1.1.211, 1.1.1.35
   H(+) + NADH(2-) + acetoacetyl-CoA(4-) ⇌ (S)-3-hydroxybutanoyl-CoA(4-) + NAD(+)  (intracellular)
   Genes: Rhom172_1077 or Rhom172_1527 or Rhom172_1240 or Rhom172_2129

2. (S)-3-Hydroxybutanoyl-CoA hydro-lyase, EC 4.2.1.-, 4.2.1.116, 4.2.1.17, 4.2.1.55
   H2O + crotonoyl-CoA(4-) ⇌ (S)-3-hydroxybutanoyl-CoA(4-)  (intracellular)
   Genes: Rhom172_1527 or Rhom172_0092 or MetaCyc_GJAN_687_MONOMER or MetaCyc_GJAN_1343_MONOMER

3. (S)-3-Hydroxybutanoyl-CoA 3-epimerase, EC 5.1.2.3
   (R)-3-hydroxybutanoyl-CoA(4-) ⇌ (S)-3-hydroxybutanoyl-CoA(4-)  (intracellular)
   Genes: Rhom172_1527 or MetaCyc_GJAN_1562_MONOMER

4. (S)-3-Hydroxybutanoyl-CoA:NADP+ oxidoreductase, EC 1.1.1.157, 1.1.1.35
   H(+) + acetoacetyl-CoA(4-) + NADPH ⇌ (S)-3-hydroxybutanoyl-CoA(4-) + NADP(+)  (intracellular)
   Genes: Rhom172_1240 or Rhom172_2129 or Rhom172_1077 or Rhom172_1527

5. Succinate-semialdehyde:NADP+ oxidoreductase, EC 1.2.1.16, 1.2.1.79
   2 H(+) + succinate(2-) + NADPH ⇌ 4-oxobutanoate + H2O + NADP(+)  (intracellular)
   Genes: Rhom172_0856 or MetaCyc_GJAN_879_MONOMER

6. R03545, EC 1.1.1.-
   H(+) + butanal + NADPH ⇌ butan-1-ol + NADP(+)  (intracellular)

7. R03544, EC 1.1.1.-
   H(+) + NADH(2-) + butanal ⇌ butan-1-ol + NAD(+)  (intracellular)

8. Succinate-semialdehyde:NAD+ oxidoreductase, EC 1.2.1.16, 1.2.1.24
   2 H(+) + NADH(2-) + succinate(2-) ⇌ 4-oxobutanoate + H2O + NAD(+)  (intracellular)
   Genes: Rhom172_0856

9. Butanoyl-CoA:(acceptor) 2,3-oxidoreductase, EC 1.3.1.44, 1.3.8.1, 1.3.99.2
   H(+) + NADH(2-) + crotonoyl-CoA(4-) ⇌ butanoyl-CoA + NAD(+)  (intracellular)
   Genes: Rhom172_1079

10. Butanoyl-CoA:oxygen 2-oxidoreductase, EC 1.3.3.6, 1.3.8.1, 1.3.8.7, 1.3.99.-, 1.3.99.2, 1.3.99.3
   H(+) + crotonoyl-CoA(4-) + FADH2 ⇌ H(+) + butanoyl-CoA + FAD  (intracellular)
   Genes: Rhom172_1079

11. butanal:NADP+ oxidoreductase (CoA-acylating), EC 1.2.1.10, 1.2.1.57
   H(+) + butanoyl-CoA + NADPH ⇌ butanal + CoA + NADP(+)  (intracellular)

12. Butanoyl-CoA:acetate CoA-transferase, EC 2.8.3.8
   acetyl-CoA(4-) + butyrate ⇌ butanoyl-CoA + acetate  (intracellular)

13. Acetyl-CoA:acetyl-CoA C-acetyltransferase, EC 2.3.1.16, 2.3.1.9
   CoA + acetoacetyl-CoA(4-) ⇌ 2 acetyl-CoA(4-)  (intracellular)
   Genes: Rhom172_1528 or Rhom172_1594

14. pyruvate:ferredoxin 2-oxidoreductase (CoA-acetylating), EC 1.2.7.-, 1.2.7.1
   H(+) + CO(2) + reduced ferredoxin + acetyl-CoA(4-) ⇌ CoA + oxidized ferredoxin + pyruvate  (intracellular)
   Genes: Rhom172_2599 or Rhom172_2600 or Rhom172_2601 or Rhom172_0892 or Rhom172_1451 or Rhom172_1452 or Rhom172_1453 or MetaCyc_GJAN_2649_MONOMER or MetaCyc_GJAN_2650_MONOMER

15. pyruvate:pyruvate acetaldehydetransferase (decarboxylating), EC 2.2.1.6, 4.1.3.18
   H(+) + 2 pyruvate ⇌ CO(2) + 2-acetyllactate  (intracellular)
   Genes: Rhom172_1502 or Rhom172_2144 or Rhom172_2145 or MetaCyc_GJAN_2186_MONOMER or MetaCyc_GJAN_1537_MONOMER or MetaCyc_GJAN_2187_MONOMER

16. Glutaconyl-1-CoA carboxy-lyase, EC 1.3.8.6, 4.1.1.70
   H(+) + trans-glutaconyl-CoA ⇌ CO(2) + crotonoyl-CoA(4-)  (intracellular)
   Genes: MetaCyc_GJAN_1531_MONOMER

17. (3R)-3-Hydroxybutanoyl-CoA hydro-lyase, EC 1.1.1.36, 4.2.1.55
   H2O + crotonoyl-CoA(4-) ⇌ (R)-3-hydroxybutanoyl-CoA(4-)  (intracellular)
   Genes: Rhom172_0092 or MetaCyc_GJAN_97_MONOMER

18. Acetyl-CoA:formate C-acetyltransferase, EC 1.97.1.4, 2.3.1.54
   CoA + pyruvate ⇌ acetyl-CoA(4-) + formate  (intracellular)
   Genes: Rhom172_0892 or Rhom172_1451 or Rhom172_1452 or Rhom172_1453 or Rhom172_2599 or Rhom172_2600 or Rhom172_2601

19. (S)-3-hydroxy-3-methylglutaryl-CoA acetoacetate-lyase (acetyl-CoA-forming), EC 4.1.3.4
   acetoacetate + acetyl-CoA(4-) ⇌ (3S)-3-hydroxy-3-methylglutaryl-CoA(5-)  (intracellular)
   Genes: Rhom172_2674 or MetaCyc_GJAN_2724_MONOMER

20. Succinate:ubiquinone oxidoreductase, EC 1.3.5.1
   succinate(2-) + Ubiquinone ⇌ Ubiquinol + fumarate(2-)  (intracellular)
   Genes: Rhom172_0191 or Rhom172_0192 or Rhom172_0193 or Rhom172_0194

Genes: Rhom172_2599, Rhom172_2600, Rhom172_2601, Rhom172_0892, Rhom172_1451, Rhom172_1452, Rhom172_1453, MetaCyc_GJAN_2649_MONOMER, MetaCyc_GJAN_2650_MONOMER, Rhom172_1079, Rhom172_1077, Rhom172_1527, Rhom172_1240, Rhom172_2129, Rhom172_0092, MetaCyc_GJAN_687_MONOMER, MetaCyc_GJAN_1343_MONOMER, MetaCyc_GJAN_1562_MONOMER, Rhom172_1528, Rhom172_1594, Rhom172_2674, MetaCyc_GJAN_2724_MONOMER, Rhom172_0856, MetaCyc_GJAN_879_MONOMER, Rhom172_1502, Rhom172_2144, Rhom172_2145, MetaCyc_GJAN_2186_MONOMER, MetaCyc_GJAN_1537_MONOMER, MetaCyc_GJAN_2187_MONOMER, MetaCyc_GJAN_97_MONOMER, Rhom172_0191, Rhom172_0192, Rhom172_0193, Rhom172_0194, MetaCyc_GJAN_1531_MONOMER